Cardiolipin Biosynthesis CL(a-13:0/18:2(9Z,11Z)/a-21:0/i-22:0)[rac] (SMP0352333)

Organism: Homo sapiens
Category: Metabolite Pathway / Metabolic

Description
Cardiolipin (CL) is an important component of the inner mitochondrial membrane where it constitutes about 20% of the total lipid composition. It is essential for the optimal function of numerous enzymes that are involved in mitochondrial energy metabolism (Wikipedia). Cardiolipin biosynthesis occurs mainly in the mitochondria, but there also exists an alternative synthesis route for CDP-diacylglycerol that takes place in the endoplasmic reticulum. This second route may supplement this pathway. All membrane-localized enzymes are coloured dark green in the image. First, dihydroxyacetone phosphate (or glycerone phosphate) from glycolysis is used by the cytosolic enzyme glycerol-3-phosphate dehydrogenase [NAD(+)] to synthesize sn-glycerol 3-phosphate. Second, the mitochondrial outer membrane enzyme glycerol-3-phosphate acyltransferase esterifies an acyl-group to the sn-1 position of sn-glycerol 3-phosphate to form 1-acyl-sn-glycerol 3-phosphate (lysophosphatidic acid or LPA). Third, the enzyme 1-acyl-sn-glycerol-3-phosphate acyltransferase converts LPA into phosphatidic acid (PA or 1,2-diacyl-sn-glycerol 3-phosphate) by esterifying an acyl-group to the sn-2 position of the glycerol backbone. PA is then transferred to the inner mitochondrial membrane to continue cardiolipin synthesis. Fourth, magnesium-dependent phosphatidate cytidylyltransferase catalyzes the conversion of PA into CDP-diacylglycerol. Fifth, CDP-diacylglycerol--glycerol-3-phosphate 3-phosphatidyltransferase synthesizes phosphatidylglycerophosphate (PGP). Sixth, phosphatidylglycerophosphatase and protein-tyrosine phosphatase dephosphorylates PGP to form phosphatidylglycerol (PG). Last, cardiolipin synthase catalyzes the synthesis of cardiolipin by transferring a phosphatidyl group from a second CDP-diacylglycerol to PG. It requires a divalent metal cation cofactor.

Proteins
Glycerol-3-phosphate dehydrogenase [NAD(+)], cytoplasmic (GPD1, P21695); 1-Acyl-sn-glycerol-3-phosphate acyltransferase epsilon (AGPAT5, Q9NUQ2); Phosphatidate cytidylyltransferase 2 (CDS2, O95674); CDP-diacylglycerol--glycerol-3-phosphate 3-phosphatidyltransferase, mitochondrial (PGS1, Q32NB8); Phosphatidylglycerophosphatase and protein-tyrosine phosphatase 1 (PTPMT1, Q8WUK0); Cardiolipin synthase (CRLS1, Q9UJA2); Glycerol-3-phosphate acyltransferase

Genes in the diagram
GPAM

Metabolites
(9Z,11Z)-Octadecadienoyl-CoA; Anteisotridecanoyl-CoA; CDP-DG(a-13:0/18:2(9Z,11Z)); CDP-DG(a-21:0/i-22:0); Coenzyme A; Cytidine monophosphate; Cytidine triphosphate; Dihydroxyacetone phosphate; Glycerol 3-phosphate; Hydrogen Ion; LysoPA(a-13:0/0:0); NAD; NADH; PA(a-13:0/18:2(9Z,11Z)); PG(16:0/16:0); PGP(a-13:0/18:2(9Z,11Z)); Phosphate; Pyrophosphate; Water

Reactions among these elements
1. Dihydroxyacetone phosphate + NADH => Glycerol 3-phosphate + NAD; catalysed by Glycerol-3-phosphate dehydrogenase [NAD(+)], cytoplasmic (GPD1)
2. Anteisotridecanoyl-CoA + Glycerol 3-phosphate => Coenzyme A + LysoPA(a-13:0/0:0); catalysed by Glycerol-3-phosphate acyltransferase (GPAM)
3. LysoPA(a-13:0/0:0) + (9Z,11Z)-Octadecadienoyl-CoA => PA(a-13:0/18:2(9Z,11Z)) + Coenzyme A; catalysed by 1-Acyl-sn-glycerol-3-phosphate acyltransferase epsilon (AGPAT5)
4. Cytidine triphosphate + PA(a-13:0/18:2(9Z,11Z)) => Pyrophosphate + CDP-DG(a-13:0/18:2(9Z,11Z)); catalysed by Phosphatidate cytidylyltransferase 2 (CDS2)
5. CDP-DG(a-13:0/18:2(9Z,11Z)) + Glycerol 3-phosphate => PGP(a-13:0/18:2(9Z,11Z)) + Cytidine monophosphate; catalysed by CDP-diacylglycerol--glycerol-3-phosphate 3-phosphatidyltransferase, mitochondrial (PGS1)

References
PMID 16678169, PMID 21173190, PMID 22409430, PMID 16460752, PMID 24549054, PMID 7772607, PMID 14702039, PMID 17974005